180164.11 (emmamglass/ProbioticsAndWomensHealth): Phenylpropanoid biosynthesis
Organism: Blautia schinkii
4 reactions and 12 genes.
The model file names no subsystems; reactions are grouped by the subsystem or pathway that their identifiers have in BiGG, VMH, KEGG or MetaCyc, so a group may be only a fragment of its pathway.
Identifiers like noa:BKM31_32915 are KEGG genes, often of other species, which seem to stand in for this genome's matching genes.

reaction | equation | compartment | EC | gene rule | PMID
Beta-D-Glucosyl-2-Coumarinate Glucohydrolase | beta-D-Glucosyl-2-coumarinate + H2O <=> 2-Coumarinate + beta-D-Glucose | cytosol | 3.2.1.21 | noa:BKM31_32915 or rob:CK5_19840 or mich:FJK98_29610 or tpi:TREPR_1605 or now:GBF35_11770 or rum:CK1_37580 or blab:EYS05_16920 or rum:CK1_23290 or blab:EYS05_08980 or cth:Cthe_1256 | -
phenylacrylic acid decarboxylase | 4-Coumarate + H+ => 4-Vinylphenol + CO2 | cytosol | 4.1.1.- | blab:EYS05_12735 | -
rxn02415 | Caffeate + H+ => 3,4-Dihydroxystyrene + CO2 | cytosol | 4.1.1.- | blab:EYS05_12735 | -
S-Adenosyl-L-Methionine:Caffeoyl-Coa 3-O-Methyltransferase | 5-Hydroxyferuloyl-CoA + S-Adenosyl-L-methionine <=> Sinapoyl-CoA + S-Adenosyl-homocysteine + H+ | cytosol | 2.1.1.104 | bce:BC4378 | -